Cell Envelope Biosynthesis in Lysinibacillus sphaericus LMG 22257
Subsystem of EMBL GEMs Lysinibacillus sphaericus LMG 22257, a genome-scale metabolic model of Lysinibacillus sphaericus LMG 22257. It holds 92 reactions and 36 genes.
The model file names no subsystems; reactions are grouped by the subsystem or pathway that their identifiers have in BiGG, VMH, KEGG or MetaCyc, so a group may be only a fragment of its pathway.

reaction | equation | compartment | EC | gene rule | PMID
3-oxoacyl-[acyl-carrier-protein] reductase (n-C4:0) | Acetoacetyl-ACP + H+ + Nicotinamide adenine dinucleotide phosphate - reduced <-> (3R)-3-Hydroxyacyl-[acyl-carrier protein] + Nicotinamide adenine dinucleotide phosphate | cytosol | 1.1.1.100 | WP_075527468.1 or WP_075527471.1 or WP_075527648.1 or WP_082295164.1 | -
3-hydroxyacyl-[acyl-carrier-protein] dehydratase (n-C4:0) | (3R)-3-Hydroxyacyl-[acyl-carrier protein] -> But-2-enoyl-[acyl-carrier protein] + H2O | cytosol | 4.2.1.58 | - | -
Enoyl-[acyl-carrier-protein] reductase (NADH) (n-C4:0) | But-2-enoyl-[acyl-carrier protein] + H+ + Nicotinamide adenine dinucleotide - reduced -> Butyryl-ACP (n-C4:0ACP) + Nicotinamide adenine dinucleotide | cytosol | 2.3.1.- | WP_075528553.1 | -
3-oxoacyl-[acyl-carrier-protein] synthase (n-C6:0) | Butyryl-ACP (n-C4:0ACP) + H+ + Malonyl-[acyl-carrier protein] -> 3-Oxohexanoyl-[acyl-carrier protein] + Acyl carrier protein + CO2 | cytosol | 2.3.1.86 | WP_082295112.1 | -
3-oxoacyl-[acyl-carrier-protein] reductase (n-C6:0) | 3-Oxohexanoyl-[acyl-carrier protein] + H+ + Nicotinamide adenine dinucleotide phosphate - reduced <-> (R)-3-Hydroxyhexanoyl-[acyl-carrier protein] + Nicotinamide adenine dinucleotide phosphate | cytosol | 2.3.1.86 | WP_075527468.1 or WP_075527471.1 or WP_075527648.1 or WP_082295164.1 | -
3-hydroxyacyl-[acyl-carrier-protein] dehydratase (n-C6:0) | (R)-3-Hydroxyhexanoyl-[acyl-carrier protein] -> H2O + Trans-Hex-2-enoyl-[acyl-carrier protein] | cytosol | 4.2.1.59 | - | -
Enoyl-[acyl-carrier-protein] reductase (NADH) (n-C6:0) | H+ + Nicotinamide adenine dinucleotide - reduced + Trans-Hex-2-enoyl-[acyl-carrier protein] -> Hexanoyl-ACP (n-C6:0ACP) + Nicotinamide adenine dinucleotide | cytosol | 2.3.1.- | WP_075528553.1 | -
3-oxoacyl-[acyl-carrier-protein] synthase (n-C8:0) | H+ + Hexanoyl-ACP (n-C6:0ACP) + Malonyl-[acyl-carrier protein] -> 3-Oxooctanoyl-[acyl-carrier protein] + Acyl carrier protein + CO2 | cytosol | 2.3.1.86 | WP_082295112.1 | -
3-oxoacyl-[acyl-carrier-protein] reductase (n-C8:0) | 3-Oxooctanoyl-[acyl-carrier protein] + H+ + Nicotinamide adenine dinucleotide phosphate - reduced <-> (R)-3-Hydroxyoctanoyl-[acyl-carrier protein] + Nicotinamide adenine dinucleotide phosphate | cytosol | 2.3.1.86 | WP_075527468.1 or WP_075527471.1 or WP_075527648.1 or WP_082295164.1 | -
3-hydroxyacyl-[acyl-carrier-protein] dehydratase (n-C8:0) | (R)-3-Hydroxyoctanoyl-[acyl-carrier protein] -> H2O + Trans-Oct-2-enoyl-[acyl-carrier protein] | cytosol | 4.2.1.59 | - | -
Enoyl-[acyl-carrier-protein] reductase (NADH) (n-C8:0) | H+ + Nicotinamide adenine dinucleotide - reduced + Trans-Oct-2-enoyl-[acyl-carrier protein] -> Nicotinamide adenine dinucleotide + Octanoyl-ACP (n-C8:0ACP) | cytosol | 2.3.1.- | WP_075528553.1 | -
3-oxoacyl-[acyl-carrier-protein] synthase (n-C10:0) | H+ + Malonyl-[acyl-carrier protein] + Octanoyl-ACP (n-C8:0ACP) -> 3-Oxodecanoyl-[acyl-carrier protein] + Acyl carrier protein + CO2 | cytosol | 2.3.1.86 | WP_082295112.1 | -
3-oxoacyl-[acyl-carrier-protein] reductase (n-C10:0) | 3-Oxodecanoyl-[acyl-carrier protein] + H+ + Nicotinamide adenine dinucleotide phosphate - reduced <-> (R)-3-Hydroxydecanoyl-[acyl-carrier protein] + Nicotinamide adenine dinucleotide phosphate | cytosol | 2.3.1.86 | WP_075527468.1 or WP_075527471.1 or WP_075527648.1 or WP_082295164.1 | -
3-hydroxyacyl-[acyl-carrier-protein] dehydratase (n-C10:0) | (R)-3-Hydroxydecanoyl-[acyl-carrier protein] -> H2O + Trans-Dec-2-enoyl-[acyl-carrier protein] | cytosol | 4.2.1.59 | - | -
Enoyl-[acyl-carrier-protein] reductase (NADH) (n-C10:0) | H+ + Nicotinamide adenine dinucleotide - reduced + Trans-Dec-2-enoyl-[acyl-carrier protein] -> Decanoyl-ACP (n-C10:0ACP) + Nicotinamide adenine dinucleotide | cytosol | 2.3.1.- | WP_075528553.1 | -
3-oxoacyl-[acyl-carrier-protein] synthase (n-C12:0) | Decanoyl-ACP (n-C10:0ACP) + H+ + Malonyl-[acyl-carrier protein] -> 3-Oxododecanoyl-[acyl-carrier protein] + Acyl carrier protein + CO2 | cytosol | 2.3.1.86 | WP_082295112.1 | -
3-oxoacyl-[acyl-carrier-protein] reductase (n-C12:0) | 3-Oxododecanoyl-[acyl-carrier protein] + H+ + Nicotinamide adenine dinucleotide phosphate - reduced <-> (R)-3-Hydroxydodecanoyl-[acyl-carrier protein] + Nicotinamide adenine dinucleotide phosphate | cytosol | 2.3.1.86 | WP_075527468.1 or WP_075527471.1 or WP_075527648.1 or WP_082295164.1 | -
3-hydroxyacyl-[acyl-carrier-protein] dehydratase (n-C12:0) | (R)-3-Hydroxydodecanoyl-[acyl-carrier protein] -> H2O + Trans-Dodec-2-enoyl-[acyl-carrier protein] | cytosol | 4.2.1.59 | - | -
Enoyl-[acyl-carrier-protein] reductase (NADH) (n-C12:0) | H+ + Nicotinamide adenine dinucleotide - reduced + Trans-Dodec-2-enoyl-[acyl-carrier protein] -> Dodecanoyl-ACP (n-C12:0ACP) + Nicotinamide adenine dinucleotide | cytosol | 2.3.1.- | WP_075528553.1 | -
3-oxoacyl-[acyl-carrier-protein] synthase (n-C14:0) | Dodecanoyl-ACP (n-C12:0ACP) + H+ + Malonyl-[acyl-carrier protein] -> 3-Oxotetradecanoyl-[acyl-carrier protein] + Acyl carrier protein + CO2 | cytosol | 2.3.1.86 | WP_082295112.1 | -
3-oxoacyl-[acyl-carrier-protein] reductase (n-C14:0) | 3-Oxotetradecanoyl-[acyl-carrier protein] + H+ + Nicotinamide adenine dinucleotide phosphate - reduced <-> (R)-3-Hydroxytetradecanoyl-[acyl-carrier protein] + Nicotinamide adenine dinucleotide phosphate | cytosol | 2.3.1.86 | WP_075527468.1 or WP_075527471.1 or WP_075527648.1 or WP_082295164.1 | -
3-hydroxyacyl-[acyl-carrier-protein] dehydratase (n-C14:0) | (R)-3-Hydroxytetradecanoyl-[acyl-carrier protein] -> H2O + Trans-Tetradec-2-enoyl-[acyl-carrier protein] | cytosol | 4.2.1.59 | - | -
Enoyl-[acyl-carrier-protein] reductase (NADH) (n-C14:0) | H+ + Nicotinamide adenine dinucleotide - reduced + Trans-Tetradec-2-enoyl-[acyl-carrier protein] -> Myristoyl-ACP (n-C14:0ACP) + Nicotinamide adenine dinucleotide | cytosol | 2.3.1.- | WP_075528553.1 | -
3-oxoacyl-[acyl-carrier-protein] synthase (n-C16:0) | H+ + Malonyl-[acyl-carrier protein] + Myristoyl-ACP (n-C14:0ACP) -> 3-Oxohexadecanoyl-[acyl-carrier protein] + Acyl carrier protein + CO2 | cytosol | 2.3.1.86 | WP_082295112.1 | -
3-oxoacyl-[acyl-carrier-protein] reductase (n-C16:0) | 3-Oxohexadecanoyl-[acyl-carrier protein] + H+ + Nicotinamide adenine dinucleotide phosphate - reduced <-> R-3-hydroxypalmitoyl-[acyl-carrier protein] + Nicotinamide adenine dinucleotide phosphate | cytosol | 2.3.1.86 | WP_075527468.1 or WP_075527471.1 or WP_075527648.1 or WP_082295164.1 | -
3-hydroxyacyl-[acyl-carrier-protein] dehydratase (n-C16:0) | R-3-hydroxypalmitoyl-[acyl-carrier protein] -> H2O + Trans-Hexadec-2-enoyl-[acyl-carrier protein] | cytosol | 4.2.1.59 | - | -
Enoyl-[acyl-carrier-protein] reductase (NADH) (n-C16:0) | H+ + Nicotinamide adenine dinucleotide - reduced + Trans-Hexadec-2-enoyl-[acyl-carrier protein] -> Nicotinamide adenine dinucleotide + Palmitoyl-ACP (n-C16:0ACP) | cytosol | 1.3.1.9 | WP_075528553.1 | -
3-oxoacyl-[acyl-carrier-protein] synthase (n-C18:0) | H+ + Malonyl-[acyl-carrier protein] + Palmitoyl-ACP (n-C16:0ACP) -> 3-Oxooctadecanoyl-[acyl-carrier protein] + Acyl carrier protein + CO2 | cytosol | 2.3.1.41 | WP_082295112.1 | -
3-oxoacyl-[acyl-carrier-protein] reductase (n-C18:0) | 3-Oxooctadecanoyl-[acyl-carrier protein] + H+ + Nicotinamide adenine dinucleotide phosphate - reduced <-> (R)-3-Hydroxyoctadecanoyl-[acyl-carrier protein] + Nicotinamide adenine dinucleotide phosphate | cytosol | 1.1.1.100 | WP_075527468.1 or WP_075527471.1 or WP_075527648.1 or WP_082295164.1 | -
3-hydroxyacyl-[acyl-carrier-protein] dehydratase (n-C18:0) | (R)-3-Hydroxyoctadecanoyl-[acyl-carrier protein] -> H2O + Trans-octadec-2-enoyl-[acyl-carrier protein] | cytosol | 4.2.1.61 | - | -
Enoyl-[acyl-carrier-protein] reductase (NADH) (n-C18:0) | H+ + Nicotinamide adenine dinucleotide - reduced + Trans-octadec-2-enoyl-[acyl-carrier protein] -> Nicotinamide adenine dinucleotide + Octadecanoyl-ACP (n-C18:0ACP) | cytosol | 1.3.1.9 | WP_075528553.1 | -
Acyl-[acyl-carrier-protein] synthetase  (n-C16:1) | Acyl carrier protein + ATP + Hexadecenoate (n-C16:1) -> AMP + Cis-hexadec-9-enoyl-[acyl-carrier protein] (n-C16:1) + Diphosphate | cytosol | - | - | -
3-oxoacyl-[acyl-carrier-protein] synthase (n-C18:1) | H+ + Cis-hexadec-9-enoyl-[acyl-carrier protein] (n-C16:1) + Malonyl-[acyl-carrier protein] -> 3-oxo-cis-vacc-11-enoyl-[acyl-carrier protein] + Acyl carrier protein + CO2 | cytosol | 2.3.1.179 | WP_082295112.1 | -
3-oxoacyl-[acyl-carrier-protein] reductase (n-C18:1) | 3-oxo-cis-vacc-11-enoyl-[acyl-carrier protein] + H+ + Nicotinamide adenine dinucleotide phosphate - reduced -> (R)-3-hydroxy-cis-vacc-11-enoyl-[acyl-carrier protein] + Nicotinamide adenine dinucleotide phosphate | cytosol | 1.1.1.100 | WP_075527468.1 or WP_075527471.1 or WP_075527648.1 or WP_082295164.1 | -
3-hydroxyacyl-[acyl-carrier-protein] dehydratase (n-C18:1) | (R)-3-hydroxy-cis-vacc-11-enoyl-[acyl-carrier protein] -> H2O + Trans-3-cis-11-vacceoyl-[acyl-carrier protein] | cytosol | 4.2.1.61 | - | -
Enoyl-[acyl-carrier-protein] reductase (NADH) (n-C18:1) | H+ + Nicotinamide adenine dinucleotide - reduced + Trans-3-cis-11-vacceoyl-[acyl-carrier protein] -> Nicotinamide adenine dinucleotide + Cis-octadec-11-enoyl-[acyl-carrier protein] (n-C18:1) | cytosol | 1.3.1.9 | WP_075528553.1 | -
Trans-2-decenoyl-ACP isomerase | Trans-Dec-2-enoyl-[acyl-carrier protein] <-> Cis-dec-3-enoyl-[acyl-carrier protein] (n-C10:1) | cytosol | - | - | -
3-oxoacyl-[acyl-carrier-protein] synthase (n-C12:1) | Cis-dec-3-enoyl-[acyl-carrier protein] (n-C10:1) + H+ + Malonyl-[acyl-carrier protein] -> 3-oxo-cis-dodec-5-enoyl-[acyl-carrier protein] + Acyl carrier protein + CO2 | cytosol | 2.3.1.41 | WP_082295112.1 | -
3-oxoacyl-[acyl-carrier-protein] reductase (n-C12:1) | 3-oxo-cis-dodec-5-enoyl-[acyl-carrier protein] + H+ + Nicotinamide adenine dinucleotide phosphate - reduced -> (R)-3-hydroxy-cis-dodec-5-enoyl-[acyl-carrier protein] + Nicotinamide adenine dinucleotide phosphate | cytosol | 1.1.1.100 | WP_075527468.1 or WP_075527471.1 or WP_075527648.1 or WP_082295164.1 | -
3-hydroxyacyl-[acyl-carrier-protein] dehydratase (n-C12:1) | (R)-3-hydroxy-cis-dodec-5-enoyl-[acyl-carrier protein] -> H2O + Trans-3-cis-5-dodecenoyl-[acyl-carrier protein] | cytosol | 4.2.1.61 | - | -
Enoyl-[acyl-carrier-protein] reductase (NADH) (n-C12:1) | H+ + Nicotinamide adenine dinucleotide - reduced + Trans-3-cis-5-dodecenoyl-[acyl-carrier protein] -> Cis-dodec-5-enoyl-[acyl-carrier protein] (n-C12:1) + Nicotinamide adenine dinucleotide | cytosol | 1.3.1.9 | WP_075528553.1 | -
3-oxoacyl-[acyl-carrier-protein] synthase (n-C14:1) | Cis-dodec-5-enoyl-[acyl-carrier protein] (n-C12:1) + H+ + Malonyl-[acyl-carrier protein] -> 3-oxo-cis-myristol-7-eoyl-[acyl-carrier protein] + Acyl carrier protein + CO2 | cytosol | 2.3.1.41 | WP_082295112.1 | -
3-oxoacyl-[acyl-carrier-protein] reductase (n-C14:1) | 3-oxo-cis-myristol-7-eoyl-[acyl-carrier protein] + H+ + Nicotinamide adenine dinucleotide phosphate - reduced -> (R)-3-hydroxy-cis-myristol-7-eoyl-[acyl-carrier protein] + Nicotinamide adenine dinucleotide phosphate | cytosol | 1.1.1.100 | WP_075527468.1 or WP_075527471.1 or WP_075527648.1 or WP_082295164.1 | -
3-hydroxyacyl-[acyl-carrier-protein] dehydratase (n-C14:1) | (R)-3-hydroxy-cis-myristol-7-eoyl-[acyl-carrier protein] -> H2O + Trans-3-cis-7-myristoleoyl-[acyl-carrier protein] | cytosol | 4.2.1.61 | - | -
Enoyl-[acyl-carrier-protein] reductase (NADH) (n-C14:1) | H+ + Nicotinamide adenine dinucleotide - reduced + Trans-3-cis-7-myristoleoyl-[acyl-carrier protein] -> Nicotinamide adenine dinucleotide + Cis-tetradec-7-enoyl-[acyl-carrier protein] (n-C14:1) | cytosol | 1.3.1.9 | WP_075528553.1 | -
3-oxoacyl-[acyl-carrier-protein] synthase (n-C16:1) | H+ + Malonyl-[acyl-carrier protein] + Cis-tetradec-7-enoyl-[acyl-carrier protein] (n-C14:1) -> 3-oxo-cis-palm-9-eoyl-[acyl-carrier protein] + Acyl carrier protein + CO2 | cytosol | 2.3.1.41 | WP_082295112.1 | -
3-oxoacyl-[acyl-carrier-protein] reductase (n-C16:1) | 3-oxo-cis-palm-9-eoyl-[acyl-carrier protein] + H+ + Nicotinamide adenine dinucleotide phosphate - reduced -> (R)-3-hydroxy-cis-palm-9-eoyl-[acyl-carrier protein] + Nicotinamide adenine dinucleotide phosphate | cytosol | 1.1.1.100 | WP_075527468.1 or WP_075527471.1 or WP_075527648.1 or WP_082295164.1 | -
3-hydroxyacyl-[acyl-carrier-protein] dehydratase (n-C16:1) | (R)-3-hydroxy-cis-palm-9-eoyl-[acyl-carrier protein] -> H2O + Trans-3-cis-9-palmitoleoyl-[acyl-carrier protein] | cytosol | 4.2.1.61 | - | -
Enoyl-[acyl-carrier-protein] reductase (NADH) (n-C16:1) | H+ + Nicotinamide adenine dinucleotide - reduced + Trans-3-cis-9-palmitoleoyl-[acyl-carrier protein] -> Cis-hexadec-9-enoyl-[acyl-carrier protein] (n-C16:1) + Nicotinamide adenine dinucleotide | cytosol | 1.3.1.9 | WP_075528553.1 | -
D-alanine-D-alanine ligase (reversible) | 2 D-Alanine + ATP <-> ADP + D-Alanyl-D-alanine + H+ + Phosphate | cytosol | 6.3.2.4 | WP_075526774.1 | -
UDP-N-acetylmuramoyl-L-alanyl-D-glutamyl-meso-2,6-diaminopimeloyl-D-alanyl-D-alanine synthetase | D-Alanyl-D-alanine + ATP + UDP-N-acetylmuramoyl-L-alanyl-D-gamma-glutamyl-meso-2,6-diaminopimelate -> ADP + H+ + Phosphate + UDP-N-acetylmuramoyl-L-alanyl-D-glutamyl-meso-2,6-diaminopimeloyl-D-alanyl-D-alanine | cytosol | 6.3.2.10 | WP_075526775.1 or WP_075528093.1 or WP_082295049.1 | -
Phospho-N-acetylmuramoyl-pentapeptide-transferase (meso-2,6-diaminopimelate) | Undecaprenyl phosphate + UDP-N-acetylmuramoyl-L-alanyl-D-glutamyl-meso-2,6-diaminopimeloyl-D-alanyl-D-alanine -> Undecaprenyl-diphospho-N-acetylmuramoyl-L-alanyl-D-glutamyl-meso-2,6-diaminopimeloyl-D-alanyl-D-alanine + UMP | cytosol | 2.7.8.13 | WP_075528503.1 | -
UDP-N-acetylglucosamine-N-acetylmuramyl-(pentapeptide)pyrophosphoryl-undecaprenol N-acetylglucosamine transferase | UDP-N-acetyl-D-glucosamine + Undecaprenyl-diphospho-N-acetylmuramoyl-L-alanyl-D-glutamyl-meso-2,6-diaminopimeloyl-D-alanyl-D-alanine -> H+ + Undecaprenyl-diphospho-N-acetylmuramoyl-(N-acetylglucosamine)-L-ala-D-glu-meso-2,6-diaminopimeloyl-D-ala-D-ala + UDP | cytosol | 2.4.1.227 | WP_075527834.1 | -
PBP substrate translocator | Undecaprenyl-diphospho-N-acetylmuramoyl-(N-acetylglucosamine)-L-ala-D-glu-meso-2,6-diaminopimeloyl-D-ala-D-ala [cytosol] <-> Undecaprenyl-diphospho-N-acetylmuramoyl-(N-acetylglucosamine)-L-ala-D-glu-meso-2,6-diaminopimeloyl-D-ala-D-ala [extracellular space] | several | - | WP_075528500.1 | -
Murein polymerizing transglycosylase 2 (three linked units) | Two linked disacharide pentapeptide murein units (uncrosslinked, middle of chain) + Undecaprenyl-diphospho-N-acetylmuramoyl-(N-acetylglucosamine)-L-ala-D-glu-meso-2,6-diaminopimeloyl-D-ala-D-ala -> H+ + Three linked disacharide pentapeptide murein units (uncrosslinked, middle of chain) + Undecaprenyl diphosphate | extracellular space | - | WP_075529307.1 | -
Murein crosslinking transpeptidase 1A:(A2pm->D-ala) (periplasm) | Three linked disacharide pentapeptide murein units (uncrosslinked, middle of chain) -> 2 D-Alanine + Three disacharide linked murein units (pentapeptide crosslinked tetrapeptide (A2pm->D-ala) tetrapeptide corsslinked tetrapeptide (A2pm->D-ala)) (middle of chain) | extracellular space | - | WP_075529307.1 | -
Murein D,D-carboxypeptidase (murein5px4px4p) (periplasm) | H2O + Three disacharide linked murein units (pentapeptide crosslinked tetrapeptide (A2pm->D-ala) tetrapeptide corsslinked tetrapeptide (A2pm->D-ala)) (middle of chain) -> D-Alanine + Three disacharide linked murein units (tetrapeptide crosslinked tetrapeptide (A2pm->D-ala) & tetrapeptide corsslinked tetrapeptide (A2pm->D-ala)) (middle of chain) | extracellular space | 3.4.16.4 | WP_075526557.1 | -
Murein polymerizing transglycosylase | 2 Undecaprenyl-diphospho-N-acetylmuramoyl-(N-acetylglucosamine)-L-ala-D-glu-meso-2,6-diaminopimeloyl-D-ala-D-ala -> 2 H+ + Two linked disacharide pentapeptide murein units (uncrosslinked, middle of chain) + 2 Undecaprenyl diphosphate | extracellular space | - | WP_075529307.1 | -
Murein crosslinking transpeptidase 1A:(A2pm->D-ala) (periplasm) | Two linked disacharide pentapeptide murein units (uncrosslinked, middle of chain) -> D-Alanine + Two disacharide linked murein units, pentapeptide crosslinked tetrapeptide (A2pm->D-ala) (middle of chain) | extracellular space | - | WP_075529307.1 | -
Murein D,D-carboxypeptidase (murein5px4p) (periplasm) | H2O + Two disacharide linked murein units, pentapeptide crosslinked tetrapeptide (A2pm->D-ala) (middle of chain) -> D-Alanine + Two disacharide linked murein units, tetrapeptide corsslinked tetrapeptide (A2pm->D-ala) (middle of chain) | extracellular space | 3.4.16.4 | WP_075526557.1 | -
Murein crosslinking transpeptidase 1B:(A2pm->A2pm) (periplasm) | Two linked disacharide pentapeptide murein units (uncrosslinked, middle of chain) -> D-Alanyl-D-alanine + Two disacharide linked murein units, pentapeptide corsslinked tripeptide (A2pm->A2pm) (middle of chain) | extracellular space | - | WP_075529307.1 | -
Murein D,D-carboxypeptidase (murein5p5p) (periplasm) | H2O + Two linked disacharide pentapeptide murein units (uncrosslinked, middle of chain) -> D-Alanine + Two linked disacharide pentapeptide and tetrapeptide murein units (uncrosslinked, middle of chain) | extracellular space | 3.4.16.4 | WP_075526557.1 | -
Murein D,D-carboxypeptidase (murein5p4p) (periplasm) | H2O + Two linked disacharide pentapeptide and tetrapeptide murein units (uncrosslinked, middle of chain) -> D-Alanine + Two linked disacharide tetrapeptide murein units (uncrosslinked, middle of chain) | extracellular space | 3.4.16.4 | WP_075526557.1 | -
Fatty-acid-CoA ligase (decanoate transport via vectoral Co-A coupling) | ATP [cytosol] + Coenzyme A [cytosol] + Decanoate (n-C10:0) [periplasm] + H+ [periplasm] -> AMP [cytosol] + Decanoyl-CoA (n-C10:0CoA) [cytosol] + H+ [cytosol] + Diphosphate [cytosol] | several | - | WP_075526718.1 or WP_075528306.1 or WP_075529151.1 or WP_075529404.1 or WP_082294970.1 or WP_082295108.1 | -
Fatty-acid-CoA ligase (dodecanoate transport via vectoral Co-A coupling) | ATP [cytosol] + Coenzyme A [cytosol] + Dodecanoate (n-C12:0) [periplasm] + H+ [periplasm] -> AMP [cytosol] + Dodecanoyl-CoA (n-C12:0CoA) [cytosol] + H+ [cytosol] + Diphosphate [cytosol] | several | - | WP_075526718.1 or WP_075528306.1 or WP_075529151.1 or WP_075529404.1 or WP_082294970.1 or WP_082295108.1 | -
Fatty-acid-CoA ligase (tetradecanoate transport via vectoral Co-A coupling) | ATP [cytosol] + Coenzyme A [cytosol] + H+ [periplasm] + Tetradecanoate (n-C14:0) [periplasm] -> AMP [cytosol] + H+ [cytosol] + Diphosphate [cytosol] + Tetradecanoyl-CoA (n-C14:0CoA) [cytosol] | several | - | WP_075526718.1 or WP_075528306.1 or WP_075529151.1 or WP_075529404.1 or WP_082294970.1 or WP_082295108.1 | -
Fatty-acid-CoA thioesterase (tetradecanoate) | H2O + Tetradecanoyl-CoA (n-C14:0CoA) -> Coenzyme A + H+ + Tetradecanoate (n-C14:0) | cytosol | 3.1.2.2 | WP_075529188.1 | -
Fatty-acid-CoA ligase (tetradecenoate transport via vectoral Co-A coupling) | ATP [cytosol] + Coenzyme A [cytosol] + H+ [periplasm] + Tetradecenoate (n-C14:1) [periplasm] -> AMP [cytosol] + H+ [cytosol] + Diphosphate [cytosol] + Tetradecenoyl-CoA (n-C14:1CoA) [cytosol] | several | - | WP_075526718.1 or WP_075528306.1 or WP_075529151.1 or WP_075529404.1 or WP_082294970.1 | -
Fatty-acid-CoA ligase (hexadecanoate transport via vectoral Co-A coupling) | ATP [cytosol] + Coenzyme A [cytosol] + H+ [periplasm] + Hexadecanoate (n-C16:0) [periplasm] -> AMP [cytosol] + H+ [cytosol] + Palmitoyl-CoA (n-C16:0CoA) [cytosol] + Diphosphate [cytosol] | several | - | WP_075526718.1 or WP_075528306.1 or WP_075529151.1 or WP_075529404.1 or WP_082294970.1 or WP_082295108.1 | -
Fatty-acid-CoA thioesterase (hexadecanoate) | H2O + Palmitoyl-CoA (n-C16:0CoA) -> Coenzyme A + H+ + Hexadecanoate (n-C16:0) | cytosol | 3.1.2.22 | WP_075529188.1 | -
Fatty-acid-CoA ligase (hexadecenoate transport via vectoral Co-A coupling) | ATP [cytosol] + Coenzyme A [cytosol] + H+ [periplasm] + Hexadecenoate (n-C16:1) [periplasm] -> AMP [cytosol] + H+ [cytosol] + Hexadecenoyl-CoA (n-C16:1CoA) [cytosol] + Diphosphate [cytosol] | several | - | WP_075526718.1 or WP_075528306.1 or WP_075529151.1 or WP_075529404.1 or WP_082294970.1 | -
Fatty-acid-CoA thioesterase (hexadecenoate) | H2O + Hexadecenoyl-CoA (n-C16:1CoA) -> Coenzyme A + H+ + Hexadecenoate (n-C16:1) | cytosol | - | WP_075529188.1 | -
Fatty-acid-CoA ligase (octadecanoate transport via vectoral Co-A coupling) | ATP [cytosol] + Coenzyme A [cytosol] + H+ [periplasm] + Octadecanoate (n-C18:0) [periplasm] -> AMP [cytosol] + H+ [cytosol] + Diphosphate [cytosol] + Stearoyl-CoA (n-C18:0CoA) [cytosol] | several | - | WP_075526718.1 or WP_075528306.1 or WP_075529151.1 or WP_075529404.1 or WP_082294970.1 | -
Fatty-acid-CoA ligase (octadecenoate transport via vectoral Co-A coupling) | ATP [cytosol] + Coenzyme A [cytosol] + H+ [periplasm] + Octadecenoate (n-C18:1) [periplasm] -> AMP [cytosol] + H+ [cytosol] + Octadecenoyl-CoA (n-C18:1CoA) [cytosol] + Diphosphate [cytosol] | several | - | WP_075526718.1 or WP_075528306.1 or WP_075529151.1 or WP_075529404.1 or WP_082294970.1 | -
Fatty-acid-CoA thioesterase (octadecenoate) | H2O + Octadecenoyl-CoA (n-C18:1CoA) -> Coenzyme A + H+ + Octadecenoate (n-C18:1) | cytosol | - | - | -
Fatty-acid-CoA ligase (hexanoate transport via vectoral Co-A coupling) | ATP [cytosol] + Coenzyme A [cytosol] + H+ [periplasm] + Hexanoate (n-C6:0) [periplasm] -> AMP [cytosol] + H+ [cytosol] + Hexanoyl-CoA (n-C6:0CoA) [cytosol] + Diphosphate [cytosol] | several | - | WP_075526718.1 or WP_075528306.1 or WP_075529151.1 or WP_075529404.1 or WP_082294970.1 or WP_082295108.1 | -
Fatty-acid-CoA ligase (octanoate transport via vectoral Co-A coupling) | ATP [cytosol] + Coenzyme A [cytosol] + H+ [periplasm] + Octanoate (n-C8:0) [periplasm] -> AMP [cytosol] + H+ [cytosol] + Octanoyl-CoA (n-C8:0CoA) [cytosol] + Diphosphate [cytosol] | several | - | WP_075526718.1 or WP_075528306.1 or WP_075529151.1 or WP_075529404.1 or WP_082294970.1 or WP_082295108.1 | -
Glucosamine-1-phosphate N-acetyltransferase | Acetyl-CoA + D-Glucosamine 1-phosphate -> N-Acetyl-D-glucosamine 1-phosphate + Coenzyme A + H+ | cytosol | 2.3.1.157 | WP_075526408.1 or WP_075528661.1 | -
UDP-N-acetylglucosamine diphosphorylase | N-Acetyl-D-glucosamine 1-phosphate + H+ + UTP -> Diphosphate + UDP-N-acetyl-D-glucosamine | cytosol | 2.7.7.23 | WP_075526408.1 or WP_075528661.1 | -
UDP-N-acetylglucosamine 1-carboxyvinyltransferase | Phosphoenolpyruvate + UDP-N-acetyl-D-glucosamine -> Phosphate + UDP-N-acetyl-3-O-(1-carboxyvinyl)-D-glucosamine | cytosol | 2.5.1.7 | WP_075528986.1 or WP_075529415.1 | -
UDP-N-acetylenolpyruvoylglucosamine reductase | H+ + Nicotinamide adenine dinucleotide phosphate - reduced + UDP-N-acetyl-3-O-(1-carboxyvinyl)-D-glucosamine -> Nicotinamide adenine dinucleotide phosphate + UDP-N-acetylmuramate | cytosol | 1.3.1.98 | WP_075526743.1 | -
UDP-N-acetylmuramoyl-L-alanine synthetase | L-Alanine + ATP + UDP-N-acetylmuramate -> ADP + H+ + Phosphate + UDP-N-acetylmuramoyl-L-alanine | cytosol | 6.3.2.8 | WP_075527326.1 | -
UDP-N-acetylmuramoyl-L-alanyl-D-glutamate synthetase | ATP + D-Glutamate + UDP-N-acetylmuramoyl-L-alanine -> ADP + H+ + Phosphate + UDP-N-acetylmuramoyl-L-alanyl-D-glutamate | cytosol | 6.3.2.9 | WP_075528502.1 | -
UDP-N-acetylmuramoyl-L-alanyl-D-glutamyl-meso-2,6-diaminopimelate synthetase | Meso-2,6-Diaminoheptanedioate + ATP + UDP-N-acetylmuramoyl-L-alanyl-D-glutamate -> ADP + H+ + Phosphate + UDP-N-acetylmuramoyl-L-alanyl-D-gamma-glutamyl-meso-2,6-diaminopimelate | cytosol | 6.3.2.13 | WP_075528585.1 or WP_082295074.1 | -
UTP-glucose-1-phosphate uridylyltransferase (irreversible) | D-Glucose 1-phosphate + H+ + UTP -> Diphosphate + UDPglucose | cytosol | 2.7.7.9 | WP_075528661.1 | -
UDPglucose 6-dehydrogenase | H2O + 2 Nicotinamide adenine dinucleotide + UDPglucose -> 3 H+ + 2 Nicotinamide adenine dinucleotide - reduced + UDP-D-glucuronate | cytosol | 1.1.1.22 | WP_075528951.1 | -
GDP-mannose phyrophosphatase | GDP-D-mannose + H2O -> GMP + 2 H+ + D-Mannose 1-phosphate | cytosol | 3.6.1.21 | - | -
Glutamate racemase | D-Glutamate <-> L-Glutamate | cytosol | 5.1.1.3 | WP_075527441.1 | -
Murein D,D-carboxypeptidase (murein5p3p) (periplasm) | H2O + Two linked disacharide pentapeptide and tripeptide murein units (uncrosslinked, middle of chain) -> D-Alanine + Two linked disacharide tetrapeptide and tripeptide murein units (uncrosslinked, middle of chain) | extracellular space | 3.4.16.4 | WP_075526557.1 | -
Myo-inositol 1-phosphatase | H2O + 1D-myo-Inositol 1-phosphate -> Myo-Inositol + Phosphate | cytosol | 3.1.3.25 | WP_075528549.1 | -
Phosphoglucosamine mutase | D-Glucosamine 1-phosphate <-> D-Glucosamine 6-phosphate | cytosol | 5.4.2.10 | WP_075526674.1 | -
Undecaprenyl-diphosphatase | H2O + Undecaprenyl diphosphate -> H+ + Phosphate + Undecaprenyl phosphate | cytosol | - | WP_075529148.1 | -